Purine and Pyrimidine Biosynthesis in Bifidobacterium adolescentis ATCC 15703
Subsystem of Bifidobacterium adolescentis ATCC 15703 (Lishijiagg/GEM_for_AI_training), a genome-scale metabolic model of Bifidobacterium adolescentis ATCC 15703. It holds 21 reactions and 28 genes.
The model file names no subsystems; reactions are grouped by the subsystem or pathway that their identifiers have in BiGG, VMH, KEGG or MetaCyc, so a group may be only a fragment of its pathway.

1. GAR transformylase-T (GART), EC 2.1.2, 2.1.2.-
   ATP-energy + Formate + N1-(5-Phospho-D-ribosyl)glycinamide -> ADP + N2-Formyl-N1-(5-phospho-D-ribosyl)glycinamide + H+ + phosphate  (cytosol)
   Genes: 367928.17.peg.567

2. Phosphoribosylformylglycinamidine Synthase (PRFGS), EC 6.3.5.3
   H2O + ATP-energy + L-glutamine + N2-Formyl-N1-(5-phospho-D-ribosyl)glycinamide -> 2 H+ + ADP + phosphate + L-glutamate + 2-(Formamido)-N1-(5-phospho-D-ribosyl)acetamidine  (cytosol)
   Genes: 367928.6.566_5_6.peg or 367928.6.566_5_6.peg

3. Phosphoribosylaminoimidazole synthase (PRAIS), EC 6.3.3.1
   ATP-energy + 2-(Formamido)-N1-(5-phospho-D-ribosyl)acetamidine -> ADP + phosphate + 5-amino-1-(5-phospho-D-ribosyl)imidazole  (cytosol)
   Genes: 367928.6.562_8.peg

4. Adenylosuccinate Synthase (ADSS), EC 6.3.4.4
   L-aspartate + GTP + IMP -> N6-(1,2-Dicarboxyethyl)-AMP + GDP + 2 H+ + phosphate  (cytosol)
   Genes: 367928.6.60.peg

5. Adenylsuccinate lyase (ADSL1r), EC 4.3.2.2
   N6-(1,2-Dicarboxyethyl)-AMP <-> AMP + Fumarate  (cytosol)
   Genes: 367928.6.peg.602

6. Adenylosuccinate lyase (ADSL2r), EC 4.3.2.2
   (S)-2-[5-Amino-1-(5-phospho-D-ribosyl)imidazole-4-carboxamido]succinate <-> 5-Amino-1-(5-Phospho-D-ribosyl)imidazole-4-carboxamide + Fumarate  (cytosol)
   Genes: 367928.6.peg.602

7. Phosphoribosylaminoimidazolecarboxamide Formyltransferase (AICART), EC 2.1.2.3
   10-Formyltetrahydrofolate + 5-Amino-1-(5-Phospho-D-ribosyl)imidazole-4-carboxamide <-> 5-Formamido-1-(5-phospho-D-ribosyl)imidazole-4-carboxamide + 5,6,7,8-Tetrahydrofolate  (cytosol)
   Genes: 367928.6.878_12.peg

8. IMP Cyclohydrolase (IMPC), EC 2.1.2.3, 3.5.4.10
   H2O + IMP <-> 5-Formamido-1-(5-phospho-D-ribosyl)imidazole-4-carboxamide  (cytosol)
   Genes: 367928.6.878_12.peg

9. Aspartate carbamoyltransferase (ASPCT), EC 2.1.3.2
   L-aspartate + Carbamoyl phosphate -> N-Carbamoyl-L-aspartate + H+ + phosphate  (cytosol)
   Genes: 367928.6.825_5.peg

10. Dihydroorotase (DHORTS), EC 3.5.2.3
   (S)-dihydroorotate + H2O <-> N-Carbamoyl-L-aspartate + H+  (cytosol)
   Genes: 367928.6.827_6.peg

11. CTP Synthase (Glutamine) (CTPS2), EC 6.3.4.2
   ATP-energy + L-glutamine + H2O + UTP -> ADP + CTP + L-glutamate + 2 H+ + phosphate  (cytosol)
   Genes: 367928.6.767_19.peg

12. Dihydoorotic acid dehydrogenase (quinone8) (DHORD2)
   (S)-dihydroorotate + Ubiquinone-8 -> Orotate + Ubiquinol-8  (cytosol)
   Genes: 367928.6.1415_7.peg or 367928.6.195_7.peg

13. Dihydroorotic acid (menaquinone-8) (DHORD5)
   (S)-dihydroorotate + Menaquinone 8 -> Menaquinol 8 + Orotate  (cytosol)
   Genes: 367928.6.1415_7.peg or 367928.6.195_7.peg

14. (S)-Dihydroorotateoxygen oxidoreductase (DHORDi), EC 1.3.99.11
   (S)-dihydroorotate + O2 -> Hydrogen peroxide + Orotate  (cytosol)
   Genes: (367928.17.peg.1438 or 367928.17.peg.200) or (367928.17.peg.820 and 367928.17.peg.821)

15. IMP Dehydrogenase (IMPD), EC 1.1.1.205
   H2O + IMP + NAD+ -> H+ + NADH + Xanthosine 5-phosphate  (cytosol)
   Genes: 367928.6.231_19.peg or 367928.6.742_19.peg

16. GMP Synthase (GMPS2), EC 6.3.5.2
   ATP-energy + L-glutamine + H2O + Xanthosine 5-phosphate -> AMP + L-glutamate + GMP + 2 H+ + Diphosphate  (cytosol)
   Genes: 367928.6.482_17.peg or 367928.6.844_17.peg

17. Guanylate kinase (GMPdATP) (GK2), EC 2.7.4.8
   DATP + GMP <-> DADP + GDP  (cytosol)
   Genes: 367928.17.peg.580

18. Orotidine-5'-Phosphate Decarboxylase (OMPDC), EC 4.1.1.23
   H+ + Orotidine 5-phosphate -> CO2 + UMP  (cytosol)
   Genes: 367928.6.581_14.peg or 367928.6.828_14.peg

19. Pseudouridylate synthase (YUMPS)
   Alpha-D-ribose 5-phosphate + Uracil <-> H2O + Pseudouridine 5-phosphate  (cytosol)
   Genes: (367928.17.peg.377 and 367928.17.peg.384) or (367928.17.peg.1218 and 367928.17.peg.871)

20. Glutamine Phosphoribosyldiphosphate Amidotransferase (GLUPRT), EC 2.4.2.14
   L-glutamine + H2O + 5-Phospho-alpha-D-ribose 1-diphosphate -> L-glutamate + Diphosphate + 5-Phospho-beta-D-ribosylamine  (cytosol)
   Genes: 367928.6.563.peg

21. Phosphoribosylaminoimidazolesuccinocarboxamide synthase (PRASCSi), EC 6.3.2.6
   5-amino-1-(5-phospho-D-ribosyl)imidazole-4-carboxylate + L-aspartate + ATP-energy -> (S)-2-[5-Amino-1-(5-phospho-D-ribosyl)imidazole-4-carboxamido]succinate + ADP + H+ + phosphate  (cytosol)
   Genes: 367928.6.567_10.peg

Genes: 367928.17.peg.567, 367928.6.peg.602, 367928.6.60.peg, 367928.6.825_5.peg, 367928.6.767_19.peg, 367928.6.1415_7.peg, 367928.6.195_7.peg, 367928.17.peg.1438, 367928.17.peg.200, 367928.17.peg.820, 367928.17.peg.821, 367928.6.827_6.peg, 367928.17.peg.580, 367928.6.482_17.peg, 367928.6.844_17.peg, 367928.6.231_19.peg, 367928.6.742_19.peg, 367928.6.581_14.peg, 367928.6.828_14.peg, 367928.17.peg.377, 367928.17.peg.384, 367928.17.peg.1218, 367928.17.peg.871, 367928.6.878_12.peg, 367928.6.563.peg, 367928.6.562_8.peg, 367928.6.567_10.peg, 367928.6.566_5_6.peg